One subsystem of Homo sapiens (matthiaskoenig/sbmlutils), a genome-scale metabolic model of Homo sapiens: 7 reactions and 8 genes.

1. Porphobilinogen synthase, EC 4.2.1.24
   2 5-Amino-4-oxopentanoate => 2 H2O + H+ + Porphobilinogen  (cytosol)
   Genes: Alad_AT1 or Alad_AT2

2. Hydroxymethylbilane synthase, EC 2.5.1.61, 4.3.1.8
   H2O + 4 Porphobilinogen => Hydroxymethylbilane + 4 Ammonium  (cytosol)
   Genes: Hmbs_AT1

3. Uroporphyrinogen-III synthase, EC 4.2.1.75
   Hydroxymethylbilane => H2O + Uroporphyrinogen III  (cytosol)
   Genes: Uros_AT1

4. Uroporphyrinogen decarboxylase (uroporphyrinogen III), EC 4.1.1.37
   4 H+ + Uroporphyrinogen III => 4 CO2 + Coproporphyrinogen III  (cytosol)
   Genes: Urod_AT1

5. Coproporphyrinogen oxidase (O2 required), EC 1.3.3.3
   Coproporphyrinogen III + 2 H+ + O2 => 2 CO2 + 2 H2O + Protoporphyrinogen IX  (cytosol)
   Genes: Cpox_AT1

6. Protoporphyrinogen oxidase (aerobic), EC 1.3.3.4
   1.5 O2 + Protoporphyrinogen IX => 3 H2O + Protoporphyrin  (cytosol)

7. Ferrochelatase, EC 4.99.1.1
   Fe2+ + Protoporphyrin => 2 H+ + Protoheme  (cytosol)
   Genes: Fech_AT1 or Fech_AT2

Subsystem: Heme Biosynthesis